A KEGG organism pathway
Organism: Salmonella enterica subsp. enterica serovar Tennessee (Prokaryotes > Bacteria > Enterobacteria > Salmonella)
Projected from a reference pathway through KEGG orthologs, so not all of it need apply to this organism.

Reactions:
  1D-myo-Inositol 3-phosphate => myo-Inositol. 1D-myo-Inositol 3-phosphate + H2O <=> myo-Inositol + Orthophosphate (R01187, EC 3.1.3.25). Catalysed by myo-inositol-1(or 4)-monophosphatase: SEET0819_20185.
  Inositol 1-phosphate => myo-Inositol. Inositol 1-phosphate + H2O <=> myo-Inositol + Orthophosphate (R01185, EC 3.1.3.25). Catalysed by myo-inositol-1(or 4)-monophosphatase: SEET0819_20185.
  myo-Inositol <=> 2,4,6/3,5-Pentahydroxycyclohexanone. myo-Inositol + NAD+ <=> 2,4,6/3,5-Pentahydroxycyclohexanone + NADH + H+ (R01183, EC 1.1.1.18). Catalysed by myo-inositol 2-dehydrogenase / D-chiro-inositol 1-dehydrogenase: SEET0819_06000, SEET0819_06035.
  2,4,6/3,5-Pentahydroxycyclohexanone <=> 3D-3,5/4-Trihydroxycyclohexane-1,2-dione. 2,4,6/3,5-Pentahydroxycyclohexanone <=> 3D-3,5/4-Trihydroxycyclohexane-1,2-dione + H2O (R02782, EC 4.2.1.44). Catalysed by inosose dehydratase: SEET0819_05995.
  3D-3,5/4-Trihydroxycyclohexane-1,2-dione => 5-Deoxy-D-glucuronate. 3D-3,5/4-Trihydroxycyclohexane-1,2-dione + H2O <=> 5-Deoxy-D-glucuronate (R08603, EC 3.7.1.22). Catalysed by 3D-(3,5/4)-trihydroxycyclohexane-1,2-dione acylhydrolase (decyclizing): SEET0819_06030.
  5-Deoxy-D-glucuronate <=> 2-Deoxy-5-keto-D-gluconic acid (R08503, EC 5.3.1.30). Catalysed by 5-deoxy-glucuronate isomerase: SEET0819_05980.
  2-Deoxy-5-keto-D-gluconic acid => 2-Deoxy-5-keto-D-gluconic acid 6-phosphate. 2-Deoxy-5-keto-D-gluconic acid + ATP <=> 2-Deoxy-5-keto-D-gluconic acid 6-phosphate + ADP (R05661, EC 2.7.1.92). Catalysed by 5-dehydro-2-deoxygluconokinase: SEET0819_06020.
  3-Oxopropanoate => Acetyl-CoA. 3-Oxopropanoate + CoA + NAD+ <=> Acetyl-CoA + CO2 + NADH + H+ (R00705, EC 1.2.1.18, 1.2.1.27). Catalysed by malonate-semialdehyde dehydrogenase (acetylating) / methylmalonate-semialdehyde dehydrogenase: SEET0819_05985.
  3-Oxopropanoate => Acetyl-CoA. 3-Oxopropanoate + CoA + NADP+ <=> Acetyl-CoA + CO2 + NADPH + H+ (R00706, EC 1.2.1.18). Catalysed by malonate-semialdehyde dehydrogenase (acetylating) / methylmalonate-semialdehyde dehydrogenase: SEET0819_05985.
  Glycerone phosphate => D-Glyceraldehyde 3-phosphate. D-Glyceraldehyde 3-phosphate <=> Glycerone phosphate (R01015, EC 5.3.1.1). Catalysed by triosephosphate isomerase (TIM): SEET0819_04250.
  myo-Inositol 4-phosphate => myo-Inositol. myo-Inositol 4-phosphate + H2O <=> myo-Inositol + Orthophosphate (R01186, EC 3.1.3.25). Catalysed by myo-inositol-1(or 4)-monophosphatase: SEET0819_20185.
  1D-chiro-Inositol <=> 1-Keto-D-chiro-inositol. 1D-chiro-Inositol + NAD+ <=> 1-Keto-D-chiro-inositol + NADH + H+ (R09951, EC 1.1.1.369). Catalysed by myo-inositol 2-dehydrogenase / D-chiro-inositol 1-dehydrogenase: SEET0819_06000, SEET0819_06035.
  1-Keto-D-chiro-inositol <=> 2,4,6/3,5-Pentahydroxycyclohexanone (R09952, EC 5.3.99.11). Catalysed by 2-keto-myo-inositol isomerase: SEET0819_06010, SEET0819_06045.

Name of this pathway: Inositol phosphate metabolism - Salmonella enterica subsp. enterica serovar Tennessee
KEGG pathway senc00562
Class: Metabolism > Carbohydrate metabolism
